blankName (saracardoso/Metabolic_Models): Pentose and glucuronate interconversions
Organism: Homo sapiens
15 reactions and 13 genes.

reaction | equation | compartment | EC | gene rule | PMID
MAR04592 | D-xylose + H+ + NADPH → NADP+ + xylitol | cytosol | 1.1.1.21 | AKR1B1 or AKR1B10 | - Closed in the default model.
MAR04591 | NAD+ + xylitol → H+ + L-xylulose + NADH | cytosol | 1.1.1.15 | PECR or MECR | 13373783 Closed in the default model.
MAR04590 | H+ + L-xylulose + NADPH → NADP+ + xylitol | cytosol | 1.1.1.10 | DCXR | 28341, 4397414, 6821187
MAR04593 | NAD+ + xylitol → D-xylulose + H+ + NADH | cytosol | 1.1.1.9 | SORD | -
MAR08342 | H+ + L-xylulose + NADH ⇌ L-arabitol + NAD+ | cytosol | - | - | -
MAR04595 | ADP + D-xylulose-5-phosphate + H+ → ATP + D-xylulose | cytosol | 2.7.1.17 | XYLB | - Closed in the default model.
MAR08341 | H+ + L-arabinose + NADPH → L-arabitol + NADP+ | cytosol | 1.1.1.21, 1.1.1.2 | AKR7A2 or AKR1B1 or AKR1A1 | -
MAR08344 | glucuronate + H+ + NADPH ⇌ L-gulonate + NADP+ | endoplasmic reticulum | - | AKR1A1 | -
MAR08352 | 3-dehydro-L-gulonate + H+ + NADH → L-gulonate + NAD+ | cytosol | - | CRYL1 | - Closed in the default model.
MAR06537 | glucuronate + H+ + NADPH ⇌ L-gulonate + NADP+ | cytosol | 1.1.1.2 | AKR1A1 | 1748675
MAR08353 | 3-dehydro-L-gulonate + H+ → CO2 + L-xylulose | cytosol | - | - | - Closed in the default model.
MAR08726 | ATP + D-ribulose → ADP + H+ + ribulose-5-phosphate | cytosol | - | RBKS | - Closed in the default model.
MAR08727 | H2O + UDP-glucuronate → D-glucuronate 1-phosphate + 2 H+ + UMP | cytosol | 2.4.1.117 | ALG5 | -
MAR08728 | D-glucuronate 1-phosphate + H2O → glucuronate + Pi | cytosol | - | - | -
MAR08729 | H2O + UDP-glucuronate → glucuronate + H+ + UDP | cytosol | 4.1.1.35 | UXS1 | -